A KEGG organism pathway
Organism: Mycovorax composti (Prokaryotes > Bacteria > Bacteroidota > Mycovorax)
Derived from the reference map by orthology, which does not show that the pathway is active here.
Only part of this genome's gene assignments is listed here. (part 3 of 4)

[Reaction sequence 39 (genes listed for only part of it)]
Step 3: 3-Deoxy-D-manno-octulosonate 8-phosphate <=> 3-Deoxy-D-manno-octulosonate. 3-Deoxy-D-manno-octulosonate 8-phosphate + H2O <=> 3-Deoxy-D-manno-octulosonate + Orthophosphate (R03350, EC 3.1.3.45). Catalysed by 3-deoxy-D-manno-octulosonate 8-phosphate phosphatase (KDO 8-P phosphatase): kdsC (PIECOFPK_01679).
Step 4: 3-Deoxy-D-manno-octulosonate <=> CMP-3-deoxy-D-manno-octulosonate. Reaction R03351.

[Reaction sequence 40 (genes listed for only part of it)]
Step 1: Sedoheptulose 7-phosphate <=> D-glycero-beta-D-manno-Heptose 7-phosphate (R05645, EC 5.3.1.28). Catalysed by D-sedoheptulose 7-phosphate isomerase: gmhA (PIECOFPK_01325).
Step 2: D-glycero-beta-D-manno-Heptose 7-phosphate <=> D-glycero-beta-D-manno-Heptose 1,7-bisphosphate. ATP + D-glycero-beta-D-manno-Heptose 7-phosphate <=> ADP + D-glycero-beta-D-manno-Heptose 1,7-bisphosphate (R05646, EC 2.7.1.167). Catalysed by D-glycero-beta-D-manno-heptose-7-phosphate kinase: rfaE (PIECOFPK_01529).
Step 3: D-glycero-beta-D-manno-Heptose 1,7-bisphosphate <=> D-glycero-beta-D-manno-Heptose 1-phosphate. Reaction R05647.
Step 4: D-glycero-beta-D-manno-Heptose 1-phosphate <=> ADP-D-glycero-beta-D-manno-heptose. ATP + D-glycero-beta-D-manno-Heptose 1-phosphate <=> Diphosphate + ADP-D-glycero-beta-D-manno-heptose (R05644, EC 2.7.7.70). Catalysed by D-glycero-beta-D-manno-heptose 1-phosphate adenylyltransferase: hldE (PIECOFPK_01528).
Step 5: ADP-D-glycero-beta-D-manno-heptose <=> ADP-L-glycero-beta-D-manno-heptose. Reaction R05176.

[Reaction sequence 41 (genes listed for only part of it)]
Step 1: Tetrahydrofolate <=> 5,10-Methylenetetrahydrofolate. 5,10-Methylenetetrahydrofolate + Glycine + H2O <=> Tetrahydrofolate + L-Serine (R00945, EC 2.1.2.1). Catalysed by glycine hydroxymethyltransferase: glyA (PIECOFPK_02424).
Step 2: 5,10-Methylenetetrahydrofolate <=> 5,10-Methenyltetrahydrofolate. 5,10-Methylenetetrahydrofolate + NADP+ <=> 5,10-Methenyltetrahydrofolate + NADPH (R01220, EC 1.5.1.5). Catalysed by methylenetetrahydrofolate dehydrogenase (NADP+) / methenyltetrahydrofolate cyclohydrolase: folD (PIECOFPK_00167).
Step 3: 5,10-Methenyltetrahydrofolate <=> 10-Formyltetrahydrofolate. 5,10-Methenyltetrahydrofolate + H2O <=> 10-Formyltetrahydrofolate + H+ (R01655, EC 3.5.4.9). Catalysed by methylenetetrahydrofolate dehydrogenase (NADP+) / methenyltetrahydrofolate cyclohydrolase: folD.
Step 4: 10-Formyltetrahydrofolate <=> Tetrahydrofolate. Reaction R00943.

[Reaction sequence 42 (genes listed for only part of it)]
Step 1: L-Valine <=> 3-Methyl-2-oxobutanoic acid. Reaction R01214 (ilvE_2), as in step 5 of reaction sequence 2.
Step 2: 3-Methyl-2-oxobutanoic acid <=> 2-Dehydropantoate. 5,10-Methylenetetrahydrofolate + 3-Methyl-2-oxobutanoic acid + H2O <=> Tetrahydrofolate + 2-Dehydropantoate (R01226, EC 2.1.2.11). Catalysed by 3-methyl-2-oxobutanoate hydroxymethyltransferase: panB (PIECOFPK_01608).
Step 3: 2-Dehydropantoate <=> (R)-Pantoate. Reaction R02472.
Step 4: New starting compound: L-Aspartate <=> beta-Alanine. L-Aspartate <=> beta-Alanine + CO2 (R00489, EC 4.1.1.11). Catalysed by aspartate 1-decarboxylase: panD (PIECOFPK_01959).
Step 5: (R)-Pantoate + beta-Alanine <=> Pantothenate. Reaction R02473.

[Reaction sequence 43 (genes listed for only part of it)]
Step 1: Sulfate <=> Adenylyl sulfate. ATP + Sulfate <=> Diphosphate + Adenylyl sulfate (R00529, EC 2.7.7.4). Catalysed by sulfate adenylyltransferase subunit 1: cysNC (PIECOFPK_00886); sulfate adenylyltransferase subunit 2: cysD (PIECOFPK_00885).
Step 2: Adenylyl sulfate <=> 3'-Phosphoadenylyl sulfate. Reaction R00509.
Step 3: 3'-Phosphoadenylyl sulfate <=> Sulfite. Thioredoxin + 3'-Phosphoadenylyl sulfate <=> Thioredoxin disulfide + Sulfite + Adenosine 3',5'-bisphosphate (R02021, EC 1.8.4.8). Catalysed by phosphoadenosine phosphosulfate reductase: cysH (PIECOFPK_00884).
Step 4: Sulfite <=> Hydrogen sulfide. Hydrogen sulfide + 3 NADP+ + 3 H2O <=> Sulfite + 3 NADPH + 3 H+ (R00858, EC 1.8.1.2). Catalysed by sulfite reductase (NADPH) flavoprotein alpha-component: cysJ (PIECOFPK_00888); sulfite reductase (NADPH) hemoprotein beta-component: cysI (PIECOFPK_00889).

[Reaction sequence 44 (genes listed for only part of it)]
Step 1: D-Glucose 1-phosphate <=> dTDP-glucose. dTTP + D-Glucose 1-phosphate <=> Diphosphate + dTDP-glucose (R02328, EC 2.7.7.24). Catalysed by glucose-1-phosphate thymidylyltransferase: rmlA (PIECOFPK_00782), glmU_2 (PIECOFPK_02423).
Step 2: dTDP-glucose <=> dTDP-4-oxo-6-deoxy-D-glucose. dTDP-glucose <=> dTDP-4-oxo-6-deoxy-D-glucose + H2O (R06513, EC 4.2.1.46). Catalysed by dTDP-glucose 4,6-dehydratase: rffG (PIECOFPK_00781), PIECOFPK_00784.
Step 3: dTDP-4-oxo-6-deoxy-D-glucose <=> dTDP-4-dehydro-beta-L-rhamnose. Reaction R06514.
Step 4: dTDP-4-dehydro-beta-L-rhamnose <=> dTDP-L-rhamnose. dTDP-L-rhamnose + NADP+ <=> dTDP-4-dehydro-beta-L-rhamnose + NADPH + H+ (R02777, EC 1.1.1.133). Catalysed by dTDP-4-dehydrorhamnose reductase: rmlD_1 (PIECOFPK_01183), rmlD_2 (PIECOFPK_01314).

[Reaction sequence 45 (genes listed for only part of it)]
Step 1: GMP <=> Guanosine. GMP + H2O <=> Guanosine + Orthophosphate (R01227, EC 3.1.3.5). Catalysed by 5'/3'-nucleotidase: surE (PIECOFPK_01113).
Step 2: Guanosine <=> Guanine. Guanosine + Orthophosphate <=> Guanine + alpha-D-Ribose 1-phosphate (R02147, EC 2.4.2.1). Catalysed by purine-nucleoside phosphorylase: punA (PIECOFPK_01407).
Step 3: Guanine <=> Xanthine. Reaction R01676.
Step 4: Xanthine <=> Urate. Xanthine + NAD+ + H2O <=> Urate + NADH + H+ (R02103, EC 1.17.1.4). Catalysed by xanthine dehydrogenase YagT iron-sulfur-binding subunit: paoA (PIECOFPK_00578).

[Reaction sequence 46 (genes listed for only part of it)]
Step 1: 3-Phospho-D-glycerate <=> 3-Phosphonooxypyruvate. 3-Phospho-D-glycerate + NAD+ <=> 3-Phosphonooxypyruvate + NADH + H+ (R01513, EC 1.1.1.95). Catalysed by D-3-phosphoglycerate dehydrogenase / 2-oxoglutarate reductase: PIECOFPK_02055.
Step 2: 3-Phosphonooxypyruvate <=> O-Phospho-L-serine. O-Phospho-L-serine + 2-Oxoglutarate <=> 3-Phosphonooxypyruvate + L-Glutamate (R04173, EC 2.6.1.52). Catalysed by phosphoserine aminotransferase: serC (PIECOFPK_02056).
Step 3: O-Phospho-L-serine <=> L-Serine. Reaction R00582.

[Reaction sequence 47 (genes listed for only part of it)]
Step 1: D-Galactose <=> alpha-D-Galactose. Reaction R10619.
Step 2: alpha-D-Galactose <=> alpha-D-Galactose 1-phosphate. ATP + alpha-D-Galactose <=> ADP + alpha-D-Galactose 1-phosphate (R01092, EC 2.7.1.6). Catalysed by galactokinase: galK (PIECOFPK_02753).
Step 3: alpha-D-Galactose 1-phosphate + UDP-glucose <=> UDP-alpha-D-galactose + D-Glucose 1-phosphate. Reaction R00955.
Step 4: UDP-alpha-D-galactose <=> UDP-glucose. UDP-glucose <=> UDP-alpha-D-galactose (R00291, EC 5.1.3.2). Catalysed by UDP-glucose 4-epimerase: lnpD (PIECOFPK_00680).

[Reaction sequence 48]
Step 1: Starch <=> D-Glucose 1-phosphate. Starch + Orthophosphate <=> Amylose + D-Glucose 1-phosphate (R02111, EC 2.4.1.1). Catalysed by glycogen phosphorylase: glgP (PIECOFPK_01730).
Step 2: D-Glucose 1-phosphate <=> D-Glucose 6-phosphate (R08639, EC 5.4.2.2). Catalysed by phosphoglucomutase: pgcA (PIECOFPK_01373).

[Reaction sequence 49 (genes listed for only part of it)]
Step 1: Sedoheptulose 7-phosphate <=> D-glycero-alpha-D-manno-Heptose 7-phosphate (R09769, EC 5.3.1.28). Catalysed by D-sedoheptulose 7-phosphate isomerase: gmhA.
Step 2: D-glycero-alpha-D-manno-Heptose 7-phosphate <=> D-glycero-alpha-D-manno-Heptose 1,7-bisphosphate. D-glycero-alpha-D-manno-Heptose 7-phosphate + ATP <=> D-glycero-alpha-D-manno-Heptose 1,7-bisphosphate + ADP (R09770, EC 2.7.1.168). Catalysed by D-glycero-alpha-D-manno-heptose-7-phosphate kinase: hddA (PIECOFPK_01326).
Step 3: D-glycero-alpha-D-manno-Heptose 1,7-bisphosphate <=> D-glycero-alpha-D-manno-Heptose 1-phosphate. Reaction R09771.
Step 4: D-glycero-alpha-D-manno-Heptose 1-phosphate <=> GDP-D-glycero-alpha-D-manno-heptose. Reaction R09772.

[Reaction sequence 50 (genes listed for only part of it)]
Step 1: D-Mannose <=> D-Mannose 6-phosphate. Reaction R01326.
Step 2: D-Mannose 6-phosphate <=> D-Mannose 1-phosphate (R01818, EC 5.4.2.8). Catalysed by phosphomannomutase: algC (PIECOFPK_00268).
Step 3: D-Mannose 1-phosphate <=> GDP-mannose. GTP + D-Mannose 1-phosphate <=> Diphosphate + GDP-mannose (R00885, EC 2.7.7.13). Catalysed by mannose-1-phosphate guanylyltransferase: algA (PIECOFPK_00526).

[Further reactions]
3-Oxopalmitoyl-CoA <=> Tetradecanoyl-CoA + Acetyl-CoA. Tetradecanoyl-CoA + Acetyl-CoA <=> CoA + 3-Oxopalmitoyl-CoA (R03991, EC 2.3.1.16). Catalysed by acetyl-CoA acyltransferase: fadA (PIECOFPK_00173).
3-Oxotetradecanoyl-CoA <=> Lauroyl-CoA + Acetyl-CoA. Lauroyl-CoA + Acetyl-CoA <=> CoA + 3-Oxotetradecanoyl-CoA (R03858, EC 2.3.1.16). Catalysed by acetyl-CoA acyltransferase: fadA.
3-Oxododecanoyl-CoA <=> Decanoyl-CoA + Acetyl-CoA. Decanoyl-CoA + Acetyl-CoA <=> CoA + 3-Oxododecanoyl-CoA (R04742, EC 2.3.1.16). Catalysed by acetyl-CoA acyltransferase: fadA.
3-Oxodecanoyl-CoA <=> Octanoyl-CoA + Acetyl-CoA. Octanoyl-CoA + Acetyl-CoA <=> CoA + 3-Oxodecanoyl-CoA (R03778, EC 2.3.1.16). Catalysed by acetyl-CoA acyltransferase: fadA.
3-Oxooctanoyl-CoA <=> Hexanoyl-CoA + Acetyl-CoA. Hexanoyl-CoA + Acetyl-CoA <=> CoA + 3-Oxooctanoyl-CoA (R04747, EC 2.3.1.16). Catalysed by acetyl-CoA acyltransferase: fadA.
3-Oxohexanoyl-CoA <=> Butanoyl-CoA + Acetyl-CoA. Acetyl-CoA + Butanoyl-CoA <=> CoA + 3-Oxohexanoyl-CoA (R01177, EC 2.3.1.16, 2.3.1.9). Catalysed by acetyl-CoA C-acetyltransferase: thlA (PIECOFPK_02404); acetyl-CoA acyltransferase: fadA.
Acetoacetyl-CoA <=> Acetyl-CoA. 2 Acetyl-CoA <=> CoA + Acetoacetyl-CoA (R00238, EC 2.3.1.16, 2.3.1.9). Catalysed by acetyl-CoA C-acetyltransferase: thlA; acetyl-CoA acyltransferase: fadA.
3-Oxo-OPC8-CoA <=> OPC6-CoA. OPC6-CoA + Acetyl-CoA <=> CoA + 3-Oxo-OPC8-CoA (R07891, EC 2.3.1.16). Catalysed by acetyl-CoA acyltransferase: fadA.
3-Oxo-OPC6-CoA <=> OPC4-CoA. OPC4-CoA + Acetyl-CoA <=> CoA + 3-Oxo-OPC6-CoA (R07895, EC 2.3.1.16). Catalysed by acetyl-CoA acyltransferase: fadA.
3-Oxo-OPC4-CoA <=> (+)-7-Isojasmonic acid CoA. (+)-7-Isojasmonic acid CoA + Acetyl-CoA <=> CoA + 3-Oxo-OPC4-CoA (R07899, EC 2.3.1.16). Catalysed by acetyl-CoA acyltransferase: fadA.
Acetyl-CoA <=> Pyruvate. 2 Reduced ferredoxin + Acetyl-CoA + CO2 + 2 H+ <=> 2 Oxidized ferredoxin + Pyruvate + CoA (R01196, EC 1.2.7.11). Catalysed by 2-oxoglutarate/2-oxoacid ferredoxin oxidoreductase subunit alpha: korA; 2-oxoglutarate/2-oxoacid ferredoxin oxidoreductase subunit beta: korB.
2-Oxoglutarate <=> L-Glutamate. L-Glutamate + NADP+ + H2O <=> 2-Oxoglutarate + Ammonia + NADPH + H+ (R00248, EC 1.4.1.13, 1.4.1.3, 1.4.1.4). Catalysed by glutamate dehydrogenase (NAD(P)+): gdhA_1 (PIECOFPK_01305); glutamate dehydrogenase (NADP+): gdhA_2 (PIECOFPK_01413); glutamate synthase (NADPH) large chain: gltB (PIECOFPK_01214); glutamate synthase (NADPH) small chain: gltD (PIECOFPK_01213).
D-Erythrose 4-phosphate + Glycerone phosphate <=> Sedoheptulose 1,7-bisphosphate. Sedoheptulose 1,7-bisphosphate <=> Glycerone phosphate + D-Erythrose 4-phosphate (R01829, EC 4.1.2.13). Catalysed by fructose-bisphosphate aldolase, class II: fba.
Dihydrofolate <=> Tetrahydrofolate. Tetrahydrofolate + NAD+ <=> Dihydrofolate + NADH + H+ (R00936, EC 1.5.1.3). Catalysed by dihydrofolate reductase: PIECOFPK_01476.
Dihydrofolate <=> Tetrahydrofolate. Tetrahydrofolate + NADP+ <=> Dihydrofolate + NADPH + H+ (R00939, EC 1.5.1.3). Catalysed by dihydrofolate reductase: PIECOFPK_01476.
Glutaryl-CoA <=> Crotonoyl-CoA. Glutaryl-CoA + Electron-transferring flavoprotein <=> Crotonoyl-CoA + Reduced electron-transferring flavoprotein + CO2 (R02488, EC 1.3.8.6). Catalysed by glutaryl-CoA dehydrogenase: mmgC (PIECOFPK_02789).
UDP-N-acetyl-alpha-D-glucosamine <=> UDP-3-O-(3-hydroxytetradecanoyl)-N-acetylglucosamine. (3R)-3-Hydroxytetradecanoyl-[acyl-carrier protein] + UDP-N-acetyl-alpha-D-glucosamine <=> Acyl-carrier protein + UDP-3-O-(3-hydroxytetradecanoyl)-N-acetylglucosamine (R04567, EC 2.3.1.129). Catalysed by UDP-N-acetylglucosamine acyltransferase: lpxA (PIECOFPK_00743).
UDP-3-O-(3-hydroxytetradecanoyl)-N-acetylglucosamine <=> UDP-3-O-(3-hydroxytetradecanoyl)-D-glucosamine. UDP-3-O-(3-hydroxytetradecanoyl)-N-acetylglucosamine + H2O <=> UDP-3-O-(3-hydroxytetradecanoyl)-D-glucosamine + Acetate (R04587, EC 3.5.1.108). Catalysed by UDP-3-O-[3-hydroxymyristoyl] N-acetylglucosamine deacetylase / 3-hydroxyacyl-[acyl-carrier-protein] dehydratase: lpxC.
UDP-3-O-(3-hydroxytetradecanoyl)-D-glucosamine <=> UDP-2,3-bis(3-hydroxytetradecanoyl)glucosamine. UDP-3-O-(3-hydroxytetradecanoyl)-D-glucosamine + (3R)-3-Hydroxytetradecanoyl-[acyl-carrier protein] <=> UDP-2,3-bis(3-hydroxytetradecanoyl)glucosamine + Acyl-carrier protein (R04550, EC 2.3.1.191). Catalysed by UDP-3-O-[3-hydroxymyristoyl] glucosamine N-acyltransferase: lpxD_2 (PIECOFPK_00805).
Lipid A disaccharide <=> 2,3,2'3'-Tetrakis(3-hydroxytetradecanoyl)-D-glucosaminyl-1,6-beta-D-glucosamine 1,4'-bisphosphate. ATP + Lipid A disaccharide <=> ADP + 2,3,2'3'-Tetrakis(3-hydroxytetradecanoyl)-D-glucosaminyl-1,6-beta-D-glucosamine 1,4'-bisphosphate (R04657, EC 2.7.1.130). Catalysed by tetraacyldisaccharide 4'-kinase: lpxK (PIECOFPK_02448).
L-Glutamyl-tRNA(Glu) <=> (S)-4-Amino-5-oxopentanoate. L-Glutamyl-tRNA(Glu) + NADPH + H+ <=> (S)-4-Amino-5-oxopentanoate + tRNA(Glu) + NADP+ (R04109, EC 1.2.1.70). Catalysed by glutamyl-tRNA reductase: hemA (PIECOFPK_00077).
(S)-4-Amino-5-oxopentanoate <=> 5-Aminolevulinate. 5-Aminolevulinate <=> (S)-4-Amino-5-oxopentanoate (R02272, EC 5.4.3.8). Catalysed by glutamate-1-semialdehyde 2,1-aminomutase: hemL (PIECOFPK_00069).
5-Aminolevulinate <=> Porphobilinogen. 2 5-Aminolevulinate <=> Porphobilinogen + 2 H2O (R00036, EC 4.2.1.24). Catalysed by porphobilinogen synthase: hemB (PIECOFPK_00072).
Uroporphyrinogen III <=> Coproporphyrinogen III. Uroporphyrinogen III <=> Coproporphyrinogen III + 4 CO2 (R03197, EC 4.1.1.37). Catalysed by uroporphyrinogen decarboxylase: hemE (PIECOFPK_00074).
Uridine <=> alpha-D-Ribose 1-phosphate. Uridine + Orthophosphate <=> Uracil + alpha-D-Ribose 1-phosphate (R01876, EC 2.4.2.3). Catalysed by uridine phosphorylase: udp (PIECOFPK_02101).
Thiamin monophosphate <=> Thiamin diphosphate. ATP + Thiamin monophosphate <=> ADP + Thiamin diphosphate (R00617, EC 2.7.4.16). Catalysed by thiamine-monophosphate kinase: thiL (PIECOFPK_00562).
Demethylmenaquinol <=> Menaquinol. Demethylmenaquinol + S-Adenosyl-L-methionine <=> Menaquinol + S-Adenosyl-L-homocysteine (R09736, EC 2.1.1.163). Catalysed by demethylmenaquinone methyltransferase / 2-methoxy-6-polyprenyl-1,4-benzoquinol methylase: ubiE (PIECOFPK_02809).
2-Methoxy-6-all-trans-polyprenyl-1,4-benzoquinol <=> 5-Methoxy-2-methyl-3-(all-trans-polyprenyl)benzene-1,4-diol. S-Adenosyl-L-methionine + 2-Methoxy-6-all-trans-polyprenyl-1,4-benzoquinol <=> S-Adenosyl-L-homocysteine + 5-Methoxy-2-methyl-3-(all-trans-polyprenyl)benzene-1,4-diol (R09737, EC 2.1.1.201). Catalysed by demethylmenaquinone methyltransferase / 2-methoxy-6-polyprenyl-1,4-benzoquinol methylase: ubiE.
UDP-glucose <=> UDP-glucuronate. UDP-glucose + H2O + 2 NAD+ <=> UDP-glucuronate + 2 NADH + 2 H+ (R00286, EC 1.1.1.22). Catalysed by UDPglucose 6-dehydrogenase: rkpK (PIECOFPK_00783).
Phenylacetic acid <=> Phenylacetyl-CoA. ATP + Phenylacetic acid + CoA <=> AMP + Diphosphate + Phenylacetyl-CoA (R02539, EC 6.2.1.30). Catalysed by phenylacetate-CoA ligase: PIECOFPK_00095.
3-Oxoadipyl-CoA <=> Succinyl-CoA. Succinyl-CoA + Acetyl-CoA <=> CoA + 3-Oxoadipyl-CoA (R00829, EC 2.3.1.16). Catalysed by acetyl-CoA acyltransferase: fadA.
L-Leucine <=> 4-Methyl-2-oxopentanoate. L-Leucine + 2-Oxoglutarate <=> 4-Methyl-2-oxopentanoate + L-Glutamate (R01090, EC 2.6.1.42). Catalysed by branched-chain amino acid aminotransferase: ilvE_2.
D-Glyceraldehyde 3-phosphate + Pyruvate <=> 1-Deoxy-D-xylulose 5-phosphate. Pyruvate + D-Glyceraldehyde 3-phosphate <=> 1-Deoxy-D-xylulose 5-phosphate + CO2 (R05636, EC 2.2.1.7). Catalysed by 1-deoxy-D-xylulose-5-phosphate synthase: dxs_3 (PIECOFPK_02414).
1-Deoxy-D-xylulose 5-phosphate <=> 2-C-Methyl-D-erythritol 4-phosphate. 2-C-Methyl-D-erythritol 4-phosphate + NADP+ <=> 1-Deoxy-D-xylulose 5-phosphate + NADPH + H+ (R05688, EC 1.1.1.267). Catalysed by 1-deoxy-D-xylulose-5-phosphate reductoisomerase: dxr (PIECOFPK_01910).
1-Hydroxy-2-methyl-2-butenyl 4-diphosphate <=> Isopentenyl diphosphate. 1-Hydroxy-2-methyl-2-butenyl 4-diphosphate + 2 Reduced ferredoxin + 2 H+ <=> Isopentenyl diphosphate + 2 Oxidized ferredoxin + H2O (R05884, EC 1.17.7.4). Catalysed by 4-hydroxy-3-methylbut-2-en-1-yl diphosphate reductase: ispH (PIECOFPK_01554).
Oxaloacetate <=> L-Aspartate. L-Aspartate + 2-Oxoglutarate <=> Oxaloacetate + L-Glutamate (R00355, EC 2.6.1.1). Catalysed by aspartate aminotransferase: PIECOFPK_01948.
Anthraniloyl-CoA <=> 2-Methylquinolin-4-ol. Anthraniloyl-CoA + 2 Malonyl-CoA <=> 2-Methylquinolin-4-ol + 3 CO2 + 3 CoA (R12049, EC 2.3.1.-). Catalysed by acyl carrier protein: acpP_1 (PIECOFPK_00107), acpP_2 (PIECOFPK_00432), acpP_3 (PIECOFPK_00451), acpA (PIECOFPK_00623).
Indoleglycerol phosphate <=> Indole. Indoleglycerol phosphate <=> Indole + D-Glyceraldehyde 3-phosphate (R02340, EC 4.2.1.20). Catalysed by tryptophan synthase beta chain: trpB_2 (PIECOFPK_01226); tryptophan synthase beta chain: trpB_1 (PIECOFPK_00444).
Pantetheine 4'-phosphate <=> Dephospho-CoA. ATP + Pantetheine 4'-phosphate <=> Diphosphate + Dephospho-CoA (R03035, EC 2.7.7.3). Catalysed by pantetheine-phosphate adenylyltransferase: coaD (PIECOFPK_01644).
2,3,4,5-Tetrahydrodipicolinate <=> LL-2,6-Diaminoheptanedioate. LL-2,6-Diaminoheptanedioate + 2-Oxoglutarate <=> 2,3,4,5-Tetrahydrodipicolinate + L-Glutamate + H2O (R07613, EC 2.6.1.83). Catalysed by LL-diaminopimelate aminotransferase: dapL (PIECOFPK_02692).
3-Dehydroquinate <=> 3-Dehydroshikimate. 3-Dehydroquinate <=> 3-Dehydroshikimate + H2O (R03084, EC 4.2.1.10). Catalysed by 3-dehydroquinate dehydratase II: aroQ (PIECOFPK_01525).
5-O-(1-Carboxyvinyl)-3-phosphoshikimate <=> Chorismate. 5-O-(1-Carboxyvinyl)-3-phosphoshikimate <=> Chorismate + Orthophosphate (R01714, EC 4.2.3.5). Catalysed by chorismate synthase: aroC (PIECOFPK_02687).
Acetate <=> Acetyl-CoA. ATP + Acetate + CoA <=> AMP + Diphosphate + Acetyl-CoA (R00235, EC 6.2.1.1). Catalysed by acetyl-CoA synthetase: acsA (PIECOFPK_02676).
L-Gulonate <=> L-Gulono-1,4-lactone. L-Gulono-1,4-lactone + H2O <=> L-Gulonate (R02933, EC 3.1.1.17). Catalysed by gluconolactonase: gnl (PIECOFPK_01092).
5,10-Methylenetetrahydrofolate <=> 5-Methyltetrahydrofolate. 5-Methyltetrahydrofolate + NAD+ <=> 5,10-Methylenetetrahydrofolate + NADH + H+ (R07168, EC 1.5.1.54). Catalysed by methylenetetrahydrofolate reductase (NADH): metF (PIECOFPK_00760).
2-Oxo-3-hydroxy-4-phosphobutanoate <=> O-Phospho-4-hydroxy-L-threonine. O-Phospho-4-hydroxy-L-threonine + 2-Oxoglutarate <=> 2-Oxo-3-hydroxy-4-phosphobutanoate + L-Glutamate (R05085, EC 2.6.1.52). Catalysed by phosphoserine aminotransferase: serC.
3-Amino-2-oxopropyl phosphate <=> Pyridoxine phosphate. 3-Amino-2-oxopropyl phosphate + 1-Deoxy-D-xylulose 5-phosphate <=> Pyridoxine phosphate + Orthophosphate + 2 H2O (R05838, EC 2.6.99.2). Catalysed by pyridoxine 5-phosphate synthase: pdxJ (PIECOFPK_00988).
IMP <=> Inosine. IMP + H2O <=> Inosine + Orthophosphate (R01126, EC 3.1.3.5). Catalysed by 5'/3'-nucleotidase: surE.
AMP <=> Adenosine. AMP + H2O <=> Adenosine + Orthophosphate (R00183, EC 3.1.3.5). Catalysed by 5'/3'-nucleotidase: surE.
Inosine <=> Hypoxanthine. Inosine + Orthophosphate <=> Hypoxanthine + alpha-D-Ribose 1-phosphate (R01863, EC 2.4.2.1). Catalysed by purine-nucleoside phosphorylase: punA.
Hypoxanthine <=> Xanthine. Hypoxanthine + NAD+ + H2O <=> Xanthine + NADH + H+ (R01768, EC 1.17.1.4). Catalysed by xanthine dehydrogenase YagT iron-sulfur-binding subunit: paoA.
Carbamoyl phosphate <=> N-Carbamoyl-L-aspartate. Carbamoyl phosphate + L-Aspartate <=> Orthophosphate + N-Carbamoyl-L-aspartate (R01397, EC 2.1.3.2). Catalysed by aspartate carbamoyltransferase catalytic subunit: pyrB (PIECOFPK_01643).
N-Carbamoyl-L-aspartate <=> (S)-Dihydroorotate. (S)-Dihydroorotate + H2O <=> N-Carbamoyl-L-aspartate (R01993, EC 3.5.2.3). Catalysed by dihydroorotase: allB (PIECOFPK_02814).
(S)-Dihydroorotate <=> Orotate. (S)-Dihydroorotate + Quinone <=> Orotate + Hydroquinone (R01868, EC 1.3.5.2). Catalysed by dihydroorotate dehydrogenase: pyrD (PIECOFPK_00174).
Orotate + 5-Phospho-alpha-D-ribose 1-diphosphate <=> Orotidine 5'-phosphate. Orotidine 5'-phosphate + Diphosphate <=> Orotate + 5-Phospho-alpha-D-ribose 1-diphosphate (R01870, EC 2.4.2.10). Catalysed by orotate phosphoribosyltransferase: pyrE_2 (PIECOFPK_01432).
L-Threonine <=> 2-Oxobutanoate. L-Threonine <=> 2-Oxobutanoate + Ammonia (R00996, EC 4.3.1.19). Catalysed by threonine dehydratase: ilvA (PIECOFPK_01215).
7,8-Dihydroneopterin 3'-triphosphate <=> 6-Pyruvoyltetrahydropterin. 7,8-Dihydroneopterin 3'-triphosphate <=> 6-Pyruvoyltetrahydropterin + Triphosphate (R04286, EC 4.2.3.12). Catalysed by 6-pyruvoyltetrahydropterin/6-carboxytetrahydropterin synthase: PIECOFPK_02207.
3-[(1-Carboxyvinyl)oxy]benzoate <=> 6-Amino-6-deoxyfutalosine. S-Adenosyl-L-methionine + 3-[(1-Carboxyvinyl)oxy]benzoate + H2O <=> 6-Amino-6-deoxyfutalosine + L-Methionine + HCO3- (R10667, EC 2.5.1.120). Catalysed by aminodeoxyfutalosine synthase: mqnE (PIECOFPK_00040).
Dehypoxanthine futalosine <=> Cyclic dehypoxanthine futalosine. Dehypoxanthine futalosine + S-Adenosyl-L-methionine <=> Cyclic dehypoxanthine futalosine + 5'-Deoxyadenosine + L-Methionine (R08588, EC 1.21.98.1). Catalysed by cyclic dehypoxanthinyl futalosine synthase: mqnC (PIECOFPK_00587).
D-Fructose 6-phosphate <=> D-Glucosamine 6-phosphate. L-Glutamine + D-Fructose 6-phosphate <=> L-Glutamate + D-Glucosamine 6-phosphate (R00768, EC 2.6.1.16). Catalysed by glutamine---fructose-6-phosphate transaminase (isomerizing): glmS (PIECOFPK_01626).
UDP-N-acetyl-alpha-D-glucosamine <=> UDP-N-acetyl-3-(1-carboxyvinyl)-D-glucosamine. Phosphoenolpyruvate + UDP-N-acetyl-alpha-D-glucosamine <=> UDP-N-acetyl-3-(1-carboxyvinyl)-D-glucosamine + Orthophosphate (R00660, EC 2.5.1.7). Catalysed by UDP-N-acetylglucosamine 1-carboxyvinyltransferase: murA (PIECOFPK_00482).
Chorismate <=> Anthranilate. Chorismate + Ammonia <=> Anthranilate + Pyruvate + H2O (R00985, EC 4.1.3.27). Catalysed by anthranilate synthase component II: pabA (PIECOFPK_02681).
Chorismate <=> Anthranilate. Chorismate + L-Glutamine <=> Anthranilate + Pyruvate + L-Glutamate (R00986, EC 4.1.3.27). Catalysed by anthranilate synthase component II: pabA.
Anthranilate <=> N-(5-Phospho-D-ribosyl)anthranilate. N-(5-Phospho-D-ribosyl)anthranilate + Diphosphate <=> Anthranilate + 5-Phospho-alpha-D-ribose 1-diphosphate (R01073, EC 2.4.2.18). Catalysed by anthranilate phosphoribosyltransferase: trpD (PIECOFPK_02680).
Indoleglycerol phosphate <=> L-Tryptophan. L-Serine + Indoleglycerol phosphate <=> L-Tryptophan + D-Glyceraldehyde 3-phosphate + H2O (R02722, EC 4.2.1.20). Catalysed by tryptophan synthase beta chain: trpB_2; tryptophan synthase beta chain: trpB_1.
Pantothenate <=> D-4'-Phosphopantothenate. ATP + Pantothenate <=> ADP + D-4'-Phosphopantothenate (R03018, EC 2.7.1.33). Catalysed by type III pantothenate kinase: coaX (PIECOFPK_00370).
L-Ribulose 5-phosphate <=> D-Xylulose 5-phosphate (R05850, EC 5.1.3.4). Catalysed by L-ribulose-5-phosphate 4-epimerase: ulaF (PIECOFPK_01004).
L-Serine <=> Pyruvate. L-Serine <=> Pyruvate + Ammonia (R00220, EC 4.3.1.19). Catalysed by threonine dehydratase: ilvA.
L-Glutamate + L-Cysteine <=> gamma-L-Glutamyl-L-cysteine. ATP + L-Glutamate + L-Cysteine <=> ADP + Orthophosphate + gamma-L-Glutamyl-L-cysteine (R00894, EC 6.3.2.2). Catalysed by glutamate---cysteine ligase / carboxylate-amine ligase: PIECOFPK_01125.
UDP-2-acetamido-2-deoxy-alpha-D-ribo-hex-3-uluronate <=> UDP-2-acetamido-3-amino-2,3-dideoxy-alpha-D-glucuronate. UDP-2-acetamido-2-deoxy-alpha-D-ribo-hex-3-uluronate + L-Glutamate <=> UDP-2-acetamido-3-amino-2,3-dideoxy-alpha-D-glucuronate + 2-Oxoglutarate (R10141, EC 2.6.1.98). Catalysed by UDP-2-acetamido-2-deoxy-ribo-hexuluronate aminotransferase: wbpE (PIECOFPK_01312).
1D-myo-Inositol 3-phosphate <=> myo-Inositol. 1D-myo-Inositol 3-phosphate + H2O <=> myo-Inositol + Orthophosphate (R01187, EC 3.1.3.25). Catalysed by myo-inositol-1(or 4)-monophosphatase: suhB (PIECOFPK_00563).
L-Arginine <=> Agmatine. L-Arginine <=> Agmatine + CO2 (R00566, EC 4.1.1.19). Catalysed by arginine decarboxylase: speA (PIECOFPK_02870).
(S)-Malate <=> Pyruvate + CO2. (S)-Malate + NADP+ <=> Pyruvate + CO2 + NADPH + H+ (R00216, EC 1.1.1.40). Catalysed by malate dehydrogenase (oxaloacetate-decarboxylating)(NADP+): maeB (PIECOFPK_02220).
(S)-1-Pyrroline-5-carboxylate <=> L-Proline. L-Proline + NAD+ <=> (S)-1-Pyrroline-5-carboxylate + NADH + H+ (R01248, EC 1.5.1.2). Catalysed by pyrroline-5-carboxylate reductase: proC_1.
alpha-D-Glucose 6-phosphate <=> D-Glucose 1-phosphate. D-Glucose 1-phosphate <=> alpha-D-Glucose 6-phosphate (R00959, EC 5.4.2.2). Catalysed by phosphoglucomutase: pgcA.
L-Arogenate <=> L-Phenylalanine. L-Arogenate <=> L-Phenylalanine + H2O + CO2 (R00691, EC 4.2.1.51). Catalysed by prephenate dehydratase: pheA.
L-Glutamate 5-semialdehyde <=> L-Glutamate. L-Glutamate 5-semialdehyde + NADP+ + H2O <=> L-Glutamate + NADPH + H+ (R13148, EC 1.2.1.88). Catalysed by 1-pyrroline-5-carboxylate dehydrogenase: rocA1 (PIECOFPK_01297).
Ubiquinone + NADH + H+ => Ubiquinol + NAD+. Ubiquinone + NADH + H+ + 4 H+ <=> Ubiquinol + NAD+ + 4 H+ (R11945, EC 7.1.1.2). Catalysed by NADH-quinone oxidoreductase subunit A: ndhC (PIECOFPK_01395); NADH-quinone oxidoreductase subunit B: ndhK (PIECOFPK_01394); NADH-quinone oxidoreductase subunit D: nqo4 (PIECOFPK_01392); NADH-quinone oxidoreductase subunit E: nqo2 (PIECOFPK_01391); NADH-quinone oxidoreductase subunit F: nqo1 (PIECOFPK_01390); NADH-quinone oxidoreductase subunit G: PIECOFPK_01389; NADH-quinone oxidoreductase subunit H: nuoH (PIECOFPK_01388); NADH-quinone oxidoreductase subunit I: nqo9 (PIECOFPK_01387); NADH-quinone oxidoreductase subunit J: nuoJ (PIECOFPK_01386); NADH-quinone oxidoreductase subunit K: PIECOFPK_01385; NADH-quinone oxidoreductase subunit L: PIECOFPK_01384.
D-Ribose 5-phosphate <=> 5-Phospho-alpha-D-ribose 1-diphosphate. ATP + D-Ribose 5-phosphate <=> AMP + 5-Phospho-alpha-D-ribose 1-diphosphate (R01049, EC 2.7.6.1). Catalysed by ribose-phosphate pyrophosphokinase: prs (PIECOFPK_01689).
2-Oxoadipate <=> Glutaryl-CoA. 2-Oxoadipate + CoA + NAD+ <=> Glutaryl-CoA + CO2 + NADH + H+ (R01933, EC 1.2.1.-). Catalysed by dihydrolipoyl dehydrogenase: lpd; 2-oxoglutarate dehydrogenase E2 component (dihydrolipoamide succinyltransferase): PIECOFPK_01294.
Malonyl-[acyl-carrier protein] + Hexadecanoyl-[acp] <=> 3-Oxostearoyl-[acp]. Hexadecanoyl-[acp] + Malonyl-[acyl-carrier protein] <=> 3-Oxostearoyl-[acp] + Acyl-carrier protein + CO2 (R07762, EC 2.3.1.179, 2.3.1.41). Catalysed by 3-oxoacyl-[acyl-carrier-protein] synthase I: fabB; 3-oxoacyl-[acyl-carrier-protein] synthase II: fabF_1.
3-Oxostearoyl-[acp] <=> (3R)-3-Hydroxyoctadecanoyl-[acyl-carrier protein]. 3-Oxostearoyl-[acp] + NADPH + H+ <=> (3R)-3-Hydroxyoctadecanoyl-[acyl-carrier protein] + NADP+ (R07763, EC 1.1.1.100). Catalysed by 3-oxoacyl-[acyl-carrier protein] reductase: fabG_1, fabG_2.
(2E)-Octadecenoyl-[acp] <=> Octadecanoyl-[acyl-carrier protein]. (2E)-Octadecenoyl-[acp] + NADH + H+ <=> Octadecanoyl-[acyl-carrier protein] + NAD+ (R07765, EC 1.3.1.9). Catalysed by enoyl-[acyl-carrier protein] reductase I: fabI.
CoA <=> Acyl-carrier protein. CoA + Apo-[acyl-carrier protein] <=> Adenosine 3',5'-bisphosphate + Acyl-carrier protein (R01625, EC 2.7.8.7). Catalysed by holo-[acyl-carrier protein] synthase: acpS (PIECOFPK_00856).
Propanoyl-CoA <=> 2-Methylacetoacetyl-CoA. Propanoyl-CoA + Acetyl-CoA <=> CoA + 2-Methylacetoacetyl-CoA (R00927, EC 2.3.1.16). Catalysed by acetyl-CoA acyltransferase: fadA.
L-Glutamate <=> L-Glutamine. L-Glutamine + H2O <=> L-Glutamate + Ammonia (R00256, EC 6.3.5.5). Catalysed by carbamoyl-phosphate synthase large subunit: carB; carbamoyl-phosphate synthase small subunit: carA.
2-Oxoglutarate <=> L-Glutamate. 2 L-Glutamate + NADP+ <=> L-Glutamine + 2-Oxoglutarate + NADPH + H+ (R00114, EC 1.4.1.13). Catalysed by glutamate synthase (NADPH) large chain: gltB; glutamate synthase (NADPH) small chain: gltD.
L-Glutamate <=> (S)-1-Pyrroline-5-carboxylate. (S)-1-Pyrroline-5-carboxylate + NAD+ + 2 H2O <=> L-Glutamate + NADH + H+ (R00707, EC 1.2.1.88). Catalysed by 1-pyrroline-5-carboxylate dehydrogenase: rocA1.
2-Oxoglutarate <=> L-Glutamate. L-Glutamate + NAD+ + H2O <=> 2-Oxoglutarate + Ammonia + NADH + H+ (R00243, EC 1.4.1.3). Catalysed by glutamate dehydrogenase (NAD(P)+): gdhA_1.
(4R)-4-Hydroxy-2-oxoglutarate <=> L-erythro-4-Hydroxyglutamate. L-erythro-4-Hydroxyglutamate + 2-Oxoglutarate <=> (4R)-4-Hydroxy-2-oxoglutarate + L-Glutamate (R05052, EC 2.6.1.1). Catalysed by aspartate aminotransferase: PIECOFPK_01948.
L-erythro-4-Hydroxyglutamate <=> L-1-Pyrroline-3-hydroxy-5-carboxylate. L-1-Pyrroline-3-hydroxy-5-carboxylate + NAD+ + 2 H2O <=> L-erythro-4-Hydroxyglutamate + NADH + H+ (R04444, EC 1.2.1.88). Catalysed by 1-pyrroline-5-carboxylate dehydrogenase: rocA1.
L-erythro-4-Hydroxyglutamate <=> L-1-Pyrroline-3-hydroxy-5-carboxylate. L-1-Pyrroline-3-hydroxy-5-carboxylate + NADP+ + 2 H2O <=> L-erythro-4-Hydroxyglutamate + NADPH + H+ (R04445, EC 1.2.1.88). Catalysed by 1-pyrroline-5-carboxylate dehydrogenase: rocA1.
L-erythro-4-Hydroxyglutamate <=> L-4-Hydroxyglutamate semialdehyde. L-erythro-4-Hydroxyglutamate + NADH + H+ <=> L-4-Hydroxyglutamate semialdehyde + NAD+ + H2O (R05051, EC 1.2.1.88). Catalysed by 1-pyrroline-5-carboxylate dehydrogenase: rocA1.
Hydroxypyruvate <=> 2-Hydroxy-3-oxopropanoate (R01394, EC 5.3.1.22). Catalysed by hydroxypyruvate isomerase: PIECOFPK_01028.
Glycine <=> L-2-Amino-3-oxobutanoic acid. Acetyl-CoA + Glycine <=> CoA + L-2-Amino-3-oxobutanoic acid (R00371, EC 2.3.1.29). Catalysed by glycine C-acetyltransferase: kbl_1 (PIECOFPK_00846), kbl_2 (PIECOFPK_01120).

The pathway described above: Metabolic pathways - Mycovorax composti
KEGG pathway cbam01100
